L_lactis_3A (DriesClose/Validation-PaRMMoSaHN): pyruvate fermentation to ethanol II
Organism: an organism or community that the file does not name
18 reactions and 11 genes.

1. pyruvate:thiamin diphosphate acetaldehydetransferase (decarboxylating), EC 2.2.1.6, 4.1.3.18
   H+ + Pyruvate + TPP => CO2 + 2-Hydroxyethyl-ThPP  (cytosol)
   Genes: EABAIN_00235 and (EABAIN_00240 or EABAIN_06480) and (EABAIN_06315 or EABAIN_06475 or EABAIN_11345)

2. Ethanol:NAD+ oxidoreductase, EC 1.1.1.1
   NAD + Ethanol <=> H+ + NADH + Acetaldehyde  (cytosol)
   Genes: EABAIN_11850

3. Glycerol:NAD+ oxidoreductase, EC 1.1.1.1
   NAD + Glycerol <=> H+ + NADH + D-Glyceraldehyde  (cytosol)
   Genes: EABAIN_01540 or EABAIN_01890 or EABAIN_10490 or EABAIN_11850

4. Retinol:NAD+ oxidoreductase, EC 1.1.1.1
   NAD + Retinol <=> H+ + NADH + Retinal  (cytosol)
   Genes: EABAIN_00310 or EABAIN_11850

5. Propane-1,3-diol:NAD+ 1-oxidoreductase, EC 1.1.1.1
   H+ + NADH + Propanal <=> NAD + Optal  (cytosol)
   Genes: EABAIN_11850

6. Phenylethylalcohol:NAD+ oxidoreductase, EC 1.1.1.1
   NAD + 2-phenylethanol <=> H+ + NADH + alpha-Tolualdehyde  (cytosol)
   Genes: EABAIN_11850

7. 4-Hydroxyphenylethanol:NAD+ oxidoreductase, EC 1.1.1.1
   NAD + Tyrosol <=> H+ + NADH + 4-Hydroxyphenylacetaldehyde  (cytosol)
   Genes: EABAIN_11850

8. rxn03282, EC 1.1.1.1
   NAD + 5beta-Cholestane-3alpha,7alpha,26-triol <=> H+ + NADH + 3alpha,7alpha-Dihydroxy-5beta-cholestan-26-al  (cytosol)
   Genes: EABAIN_11850

9. 3,4-Dihydroxyphenylethyleneglycol:NAD+ oxidoreductase, EC 1.1.1.1
   NAD + 3,4-Dihydroxyphenylethyleneglycol <=> H+ + NADH + 3,4-Dihydroxymandelaldehyde  (cytosol)
   Genes: EABAIN_11850

10. 3-Methylbutanol:NAD(P) oxidoreductase, EC 1.1.1.1
   NAD + Isoamyl alcohol <=> H+ + NADH + 3-Methylbutanal  (cytosol)
   Genes: EABAIN_11850

11. 1-hydroxymethylnaphthalene:NAD+ oxidoreductase, EC 1.1.1.1
   NAD + 1-Naphthalenemethanol <=> H+ + NADH + 1-Naphthaldehyde  (cytosol)
   Genes: EABAIN_11850

12. (2-naphthyl)methanol:NAD+ oxidoreductase, EC 1.1.1.1
   NAD + (2-Naphthyl)methanol <=> H+ + NADH + 2-Naphthaldehyde  (cytosol)
   Genes: EABAIN_11850

13. Trichloroethanol:NAD+ oxidoreductase, EC 1.1.1.1
   H+ + NADH + Chloral hydrate => H2O + NAD + Trichloroethanol  (cytosol)
   Genes: EABAIN_11850

14. alcophosphamide:NAD+ oxidoreductase, EC 1.1.1.1
   H+ + NADH + Aldophosphamide <=> NAD + Alcophosphamide  (cytosol)
   Genes: EABAIN_11850

15. 2-phenyl-1,3-propanediol monocarbamate:NAD+ oxidoreductase, EC 1.1.1.1
   NAD + 2-Phenyl-1,3-propanediol monocarbamate <=> H+ + NADH + 3-Carbamoyl-2-phenylpropionaldehyde  (cytosol)
   Genes: EABAIN_11850

16. 4-hydroxy-5-phenyltetrahydro-1,3-oxazin-2-one:NAD+ oxidoreductase, EC 1.1.1.1
   NAD + 4-Hydroxy-5-phenyltetrahydro-1,3-oxazin-2-one <=> H+ + NADH + 5-Phenyl-1,3-oxazinane-2,4-dione  (cytosol)
   Genes: EABAIN_11850

17. trans-3-Chloro-2-propene-1-ol:NAD+ oxidoreductase, EC 1.1.1.1
   NAD + trans-3-Chloro-2-propene-1-ol <=> H+ + NADH + 3-Chloroallyl aldehyde  (cytosol)
   Genes: EABAIN_11850

18. cis-3-Chloro-2-propene-1-ol:NAD+ oxidoreductase, EC 1.1.1.1
   NAD + cis-3-Chloro-2-propene-1-ol <=> H+ + NADH + cis-3-Chloroallyl aldehyde  (cytosol)
   Genes: EABAIN_11850

Genes: EABAIN_00235, EABAIN_00240, EABAIN_06480, EABAIN_06315, EABAIN_06475, EABAIN_11345, EABAIN_11850, EABAIN_01540, EABAIN_01890, EABAIN_10490, EABAIN_00310